# Metabolic pathways - Deinococcus deserti (part 4 of 8)
KEGG pathway ddr01100
Organism: Deinococcus deserti (Prokaryotes > Bacteria > Deinococcota > Deinococcus)
Derived from the reference map by orthology, which does not show that the pathway is active here.

## Pimeloyl-ACP biosynthesis, BioC-BioH pathway, malonyl-ACP => pimeloyl-ACP (module M00572, partly present)
(5) Enoylglutaryl-[acp] methyl ester <=> Glutaryl-[acp] methyl ester. Enoylglutaryl-[acp] methyl ester + NADPH + H+ <=> Glutaryl-[acp] methyl ester + NADP+ (R10118, EC 1.3.1.10). Catalysed by enoyl-[acyl-carrier protein] reductase I: fabI.
(6) Glutaryl-[acp] methyl ester <=> 3-Ketopimeloyl-[acp] methyl ester. Glutaryl-[acp] methyl ester + Malonyl-[acyl-carrier protein] <=> 3-Ketopimeloyl-[acp] methyl ester + CO2 + Acyl-carrier protein (R10119, EC 2.3.1.179). Catalysed by 3-oxoacyl-[acyl-carrier-protein] synthase II: fabF.
(7) 3-Ketopimeloyl-[acp] methyl ester <=> 3-Hydroxypimeloyl-[acp] methyl ester. 3-Ketopimeloyl-[acp] methyl ester + NADPH + H+ <=> 3-Hydroxypimeloyl-[acp] methyl ester + NADP+ (R10120, EC 1.1.1.100). Catalysed by 3-oxoacyl-[acyl-carrier protein] reductase: fabG, Deide_07550, Deide_1p00030, Deide_3p00680.
(8) 3-Hydroxypimeloyl-[acp] methyl ester <=> Enoylpimeloyl-[acp] methyl ester. 3-Hydroxypimeloyl-[acp] methyl ester <=> Enoylpimeloyl-[acp] methyl ester + H2O (R10121, EC 4.2.1.59). Catalysed by 3-hydroxyacyl-[acyl-carrier-protein] dehydratase: Deide_10560.
(9) Enoylpimeloyl-[acp] methyl ester <=> Pimeloyl-[acyl-carrier protein] methyl ester. Enoylpimeloyl-[acp] methyl ester + NADPH + H+ <=> Pimeloyl-[acyl-carrier protein] methyl ester + NADP+ (R10122, EC 1.3.1.10). Catalysed by enoyl-[acyl-carrier protein] reductase I: fabI.
(10) Pimeloyl-[acyl-carrier protein] methyl ester <=> Pimeloyl-[acyl-carrier protein]. Reaction R09725. No gene is listed for this step.

## Phenylacetate degradation, phenylaxetate => acetyl-CoA/succinyl-CoA (module M00878, partly present)
(1) Phenylacetic acid <=> Phenylacetyl-CoA. ATP + Phenylacetic acid + CoA <=> AMP + Diphosphate + Phenylacetyl-CoA (R02539, EC 6.2.1.30). Catalysed by phenylacetate-CoA ligase: Deide_2p00170.
(2) Phenylacetyl-CoA <=> 2-(1,2-Epoxy-1,2-dihydrophenyl)acetyl-CoA. Phenylacetyl-CoA + Oxygen + NADPH + H+ <=> 2-(1,2-Epoxy-1,2-dihydrophenyl)acetyl-CoA + H2O + NADP+ (R09838, EC 1.14.13.149). Catalysed by ring-1,2-phenylacetyl-CoA epoxidase subunit PaaA: paaA (Deide_04560); ring-1,2-phenylacetyl-CoA epoxidase subunit PaaB: paaB (Deide_04570); ring-1,2-phenylacetyl-CoA epoxidase subunit PaaC: paaC (Deide_04580); ring-1,2-phenylacetyl-CoA epoxidase subunit PaaD: paaD (Deide_04590).
(3) 2-(1,2-Epoxy-1,2-dihydrophenyl)acetyl-CoA <=> 2-Oxepin-2(3H)-ylideneacetyl-CoA (R09837, EC 5.3.3.18). Catalysed by 2-(1,2-epoxy-1,2-dihydrophenyl)acetyl-CoA isomerase: Deide_04290.
(4) 2-Oxepin-2(3H)-ylideneacetyl-CoA <=> 3-Oxo-5,6-dehydrosuberyl-CoA semialdehyde. 2-Oxepin-2(3H)-ylideneacetyl-CoA + H2O <=> 3-Oxo-5,6-dehydrosuberyl-CoA semialdehyde (R09836, EC 3.3.2.12). Catalysed by oxepin-CoA hydrolase / 3-oxo-5,6-dehydrosuberyl-CoA semialdehyde dehydrogenase: paaZ (Deide_04600).
(5) 3-Oxo-5,6-dehydrosuberyl-CoA semialdehyde <=> 3-Oxo-5,6-dehydrosuberyl-CoA. 3-Oxo-5,6-dehydrosuberyl-CoA semialdehyde + NADP+ + H2O <=> 3-Oxo-5,6-dehydrosuberyl-CoA + NADPH + H+ (R09820, EC 1.2.1.91). Catalysed by oxepin-CoA hydrolase / 3-oxo-5,6-dehydrosuberyl-CoA semialdehyde dehydrogenase: paaZ.
(6) 3-Oxo-5,6-dehydrosuberyl-CoA <=> 5-Carboxy-2-pentenoyl-CoA. 3-Oxo-5,6-dehydrosuberyl-CoA + CoA <=> 5-Carboxy-2-pentenoyl-CoA + Acetyl-CoA (R09839, EC 2.3.1.223). Catalysed by 2-(1,2-epoxy-1,2-dihydrophenyl)acetyl-CoA isomerase: Deide_04290.
(7) 5-Carboxy-2-pentenoyl-CoA <=> (3S)-3-Hydroxyadipyl-CoA. Reaction R06942. No gene is listed for this step.
(8) (3S)-3-Hydroxyadipyl-CoA <=> 3-Oxoadipyl-CoA. (3S)-3-Hydroxyadipyl-CoA + NAD+ <=> 3-Oxoadipyl-CoA + NADH + H+ (R06941, EC 1.1.1.157). Catalysed by 3-hydroxybutyryl-CoA dehydrogenase: Deide_01590.
(9) 3-Oxoadipyl-CoA <=> Succinyl-CoA. Succinyl-CoA + Acetyl-CoA <=> CoA + 3-Oxoadipyl-CoA (R00829, EC 2.3.1.16). Catalysed by acetyl-CoA acyltransferase: Deide_03560, Deide_09670, Deide_17240.

## Heme biosynthesis, bacteria, glutamyl-tRNA => coproporphyrin III => heme (module M00926, partly present)
(1) L-Glutamyl-tRNA(Glu) <=> (S)-4-Amino-5-oxopentanoate. Reaction R04109 (hemA), as in step 2 of module M00121.
(2) (S)-4-Amino-5-oxopentanoate <=> 5-Aminolevulinate. Reaction R02272 (hemL), as in step 3 of module M00121.
(3) 5-Aminolevulinate <=> Porphobilinogen. Reaction R00036 (Deide_12480), as in step 4 of module M00121.
(4) Porphobilinogen <=> Hydroxymethylbilane. Reaction R00084 (hemC), as in step 5 of module M00121.
(5) Hydroxymethylbilane <=> Uroporphyrinogen III. Reaction R03165 (Deide_18180, hemD), as in step 6 of module M00121.
(6) Uroporphyrinogen III <=> Coproporphyrinogen III. Reaction R03197 (hemE), as in step 7 of module M00121.
(7) Coproporphyrinogen III <=> Coproporphyrin III. Coproporphyrinogen III + 3 Oxygen <=> Coproporphyrin III + 3 Hydrogen peroxide (R04178, EC 1.3.3.15). Catalysed by protoporphyrinogen/coproporphyrinogen III oxidase: hemY.
(8) Coproporphyrin III <=> Fe-coproporphyrin III. Fe-coproporphyrin III + 2 H+ <=> Coproporphyrin III + Fe2+ (R11329, EC 4.99.1.9). Catalysed by protoporphyrin/coproporphyrin ferrochelatase: hemH.
(9) Fe-coproporphyrin III <=> Heme. Reaction R11522. No gene is listed for this step.

## Shikimate pathway, phosphoenolpyruvate + erythrose-4P => chorismate (module M00022, partly present)
(1) Phosphoenolpyruvate + D-Erythrose 4-phosphate <=> 2-Dehydro-3-deoxy-D-arabino-heptonate 7-phosphate. Phosphoenolpyruvate + D-Erythrose 4-phosphate + H2O <=> 2-Dehydro-3-deoxy-D-arabino-heptonate 7-phosphate + Orthophosphate (R01826, EC 2.5.1.54). Catalysed by 3-deoxy-7-phosphoheptulonate synthase: Deide_18470; 3-deoxy-7-phosphoheptulonate synthase / chorismate mutase: aroA (Deide_05640).
(2) 2-Dehydro-3-deoxy-D-arabino-heptonate 7-phosphate <=> 3-Dehydroquinate. 2-Dehydro-3-deoxy-D-arabino-heptonate 7-phosphate <=> 3-Dehydroquinate + Orthophosphate (R03083, EC 4.2.3.4). Catalysed by 3-dehydroquinate synthase: aroB (Deide_17670).
(3) 3-Dehydroquinate <=> 3-Dehydroshikimate. 3-Dehydroquinate <=> 3-Dehydroshikimate + H2O (R03084, EC 4.2.1.10). Catalysed by 3-dehydroquinate dehydratase II: aroQ (Deide_17680), Deide_1p01350.
(4) 3-Dehydroshikimate <=> Shikimate. Reaction R02413. No gene is listed for this step.
(5) Shikimate <=> Shikimate 3-phosphate. ATP + Shikimate <=> ADP + Shikimate 3-phosphate (R02412, EC 2.7.1.71). Catalysed by shikimate kinase: aroK (Deide_17660).
(6) Shikimate 3-phosphate <=> 5-O-(1-Carboxyvinyl)-3-phosphoshikimate. Phosphoenolpyruvate + Shikimate 3-phosphate <=> Orthophosphate + 5-O-(1-Carboxyvinyl)-3-phosphoshikimate (R03460, EC 2.5.1.19). Catalysed by 3-phosphoshikimate 1-carboxyvinyltransferase: Deide_08940.
(7) 5-O-(1-Carboxyvinyl)-3-phosphoshikimate <=> Chorismate. 5-O-(1-Carboxyvinyl)-3-phosphoshikimate <=> Chorismate + Orthophosphate (R01714, EC 4.2.3.5). Catalysed by chorismate synthase: aroC (Deide_17650).

## Formaldehyde assimilation, serine pathway (module M00346, partly present)
(1) Glycine <=> L-Serine. 5,10-Methylenetetrahydrofolate + Glycine + H2O <=> Tetrahydrofolate + L-Serine (R00945, EC 2.1.2.1). Catalysed by glycine hydroxymethyltransferase: glyA (Deide_20930).
(2) L-Serine <=> Hydroxypyruvate. L-Serine + Glyoxylate <=> Hydroxypyruvate + Glycine (R00588, EC 2.6.1.45). Catalysed by alanine-glyoxylate transaminase / serine-glyoxylate transaminase / serine-pyruvate transaminase: Deide_11530.
(3) Hydroxypyruvate <=> D-Glycerate. Reaction R01388. No gene is listed for this step.
(4) D-Glycerate <=> 2-Phospho-D-glycerate. D-Glycerate + ATP <=> 2-Phospho-D-glycerate + ADP (R08572, EC 2.7.1.165). Catalysed by glycerate 2-kinase: Deide_1p01720.
(5) 2-Phospho-D-glycerate <=> Phosphoenolpyruvate. Reaction R00658 (Deide_00030), as in step 9 of module M00001.
(6) Phosphoenolpyruvate <=> Oxaloacetate. Reaction R00345 (Deide_08820), as in step 3 of module M00173.
(7) Oxaloacetate <=> (S)-Malate. Reaction R00342 (mdh), as in step 10 of module M00009.
(8) (S)-Malate <=> L-Malyl-CoA. Reaction R01256. No gene is listed for this step.
(9) L-Malyl-CoA <=> Glyoxylate. Reaction R00473. No gene is listed for this step.
(10) Glyoxylate <=> Glycine. Reaction R00588 (Deide_11530), as in step 2 of module M00346.

## De novo pyrimidine biosynthesis, glutamine (+ PRPP) => UMP (module M00051, partly present)
(1) L-Glutamine <=> Carbamoyl phosphate. 2 ATP + L-Glutamine + HCO3- + H2O <=> 2 ADP + Orthophosphate + L-Glutamate + Carbamoyl phosphate (R00575, EC 6.3.5.5). Catalysed by carbamoyl-phosphate synthase large subunit: carB (Deide_00700); carbamoyl-phosphate synthase small subunit: Deide_00810.
(2) Carbamoyl phosphate <=> N-Carbamoyl-L-aspartate. Carbamoyl phosphate + L-Aspartate <=> Orthophosphate + N-Carbamoyl-L-aspartate (R01397, EC 2.1.3.2). Catalysed by aspartate carbamoyltransferase catalytic subunit: pyrB (Deide_18110).
(3) N-Carbamoyl-L-aspartate <=> (S)-Dihydroorotate. (S)-Dihydroorotate + H2O <=> N-Carbamoyl-L-aspartate (R01993, EC 3.5.2.3). Catalysed by dihydroorotase: pyrC (Deide_18120).
(4) (S)-Dihydroorotate <=> Orotate. (S)-Dihydroorotate + Quinone <=> Orotate + Hydroquinone (R01868, EC 1.3.5.2). Catalysed by dihydroorotate dehydrogenase: Deide_18190.
(5) Orotate + 5-Phospho-alpha-D-ribose 1-diphosphate <=> Orotidine 5'-phosphate. Orotidine 5'-phosphate + Diphosphate <=> Orotate + 5-Phospho-alpha-D-ribose 1-diphosphate (R01870, EC 2.4.2.10). Catalysed by orotate phosphoribosyltransferase: pyrE (Deide_19850).
(6) Orotidine 5'-phosphate <=> UMP. Orotidine 5'-phosphate <=> UMP + CO2 (R00965, EC 4.1.1.23). Catalysed by orotidine-5'-phosphate decarboxylase: pyrF (Deide_17030).

## Leucine degradation, leucine => acetoacetate + acetyl-CoA (module M00036, partly present)
(1) L-Leucine <=> 4-Methyl-2-oxopentanoate. L-Leucine + 2-Oxoglutarate <=> 4-Methyl-2-oxopentanoate + L-Glutamate (R01090, EC 2.6.1.42). Catalysed by branched-chain amino acid aminotransferase: Deide_09200.
(2) 4-Methyl-2-oxopentanoate + Enzyme N6-(lipoyl)lysine => [Dihydrolipoyllysine-residue (2-methylpropanoyl)transferase] S-(3-methylbutanoyl)dihydrolipoyllysine. 4-Methyl-2-oxopentanoate + Thiamin diphosphate <=> 3-Methyl-1-hydroxybutyl-ThPP + CO2 (R07601, EC 1.2.4.4). Catalysed by 2-oxoisovalerate dehydrogenase E1 component subunit alpha: Deide_23440; 2-oxoisovalerate dehydrogenase E1 component subunit beta: Deide_23450. Then: 3-Methyl-1-hydroxybutyl-ThPP + Enzyme N6-(lipoyl)lysine <=> [Dihydrolipoyllysine-residue (2-methylpropanoyl)transferase] S-(3-methylbutanoyl)dihydrolipoyllysine + Thiamin diphosphate (R07602, EC 1.2.4.4). Catalysed by 2-oxoisovalerate dehydrogenase E1 component subunit alpha: Deide_23440; 2-oxoisovalerate dehydrogenase E1 component subunit beta: Deide_23450.
(3) [Dihydrolipoyllysine-residue (2-methylpropanoyl)transferase] S-(3-methylbutanoyl)dihydrolipoyllysine <=> 3-Methylbutanoyl-CoA + Enzyme N6-(dihydrolipoyl)lysine. 3-Methylbutanoyl-CoA + Enzyme N6-(dihydrolipoyl)lysine <=> CoA + [Dihydrolipoyllysine-residue (2-methylpropanoyl)transferase] S-(3-methylbutanoyl)dihydrolipoyllysine (R04097, EC 2.3.1.168). Catalysed by 2-oxoisovalerate dehydrogenase E2 component (dihydrolipoyl transacylase): Deide_23470.
(4) Enzyme N6-(dihydrolipoyl)lysine <=> Enzyme N6-(lipoyl)lysine. Reaction R07618 (Deide_20540, Deide_22710), as in step 6 of module M00009.
(5) From the product of step 3: 3-Methylbutanoyl-CoA <=> 3-Methylcrotonyl-CoA. 3-Methylbutanoyl-CoA + FAD <=> 3-Methylcrotonyl-CoA + FADH2 (R04095, EC 1.3.8.7). Catalysed by acyl-CoA dehydrogenase: Deide_10160, Deide_2p01990.
(6) 3-Methylcrotonyl-CoA <=> 3-Methylglutaconyl-CoA. Reaction R04138. No gene is listed for this step.
(7) 3-Methylglutaconyl-CoA <=> (S)-3-Hydroxy-3-methylglutaryl-CoA. Reaction R02085. No gene is listed for this step.
(8) (S)-3-Hydroxy-3-methylglutaryl-CoA <=> Acetoacetate. Reaction R01360. No gene is listed for this step.

## Photorespiration (module M00532, partly present)
(1) D-Ribulose 1,5-bisphosphate <=> 2-Phosphoglycolate + 3-Phospho-D-glycerate. Reaction R03140. No gene is listed for this step.
(2) 2-Phosphoglycolate <=> Glycolate. Reaction R01334. No gene is listed for this step.
(3) Glycolate + Oxygen <=> Glyoxylate + Hydrogen peroxide (R00475, EC 1.1.3.15). Catalysed by glycolate dehydrogenase FAD-linked subunit: Deide_14050; glycolate dehydrogenase iron-sulfur subunit: Deide_14060.
(4) Hydrogen peroxide => Oxygen. 2 Hydrogen peroxide <=> Oxygen + 2 H2O (R00009, EC 1.11.1.6). Catalysed by catalase: Deide_2p00330.
(5) From the product of step 3: Glyoxylate + L-Glutamate <=> 2-Oxoglutarate + Glycine. Glycine + 2-Oxoglutarate <=> Glyoxylate + L-Glutamate (R00372, EC 2.6.1.44, 2.6.1.-). Catalysed by alanine-glyoxylate transaminase / serine-glyoxylate transaminase / serine-pyruvate transaminase: Deide_11530; 2-aminoadipate transaminase: Deide_22070.
Alternative to step 5: Glyoxylate <=> Glycine. L-Alanine + Glyoxylate <=> Pyruvate + Glycine (R00369, EC 2.6.1.44, 2.6.1.-). Catalysed by alanine-glyoxylate transaminase / serine-glyoxylate transaminase / serine-pyruvate transaminase: Deide_11530; 2-aminoadipate transaminase: Deide_22070.
(6) Glycine <=> L-Serine. Reaction R00945 (glyA), as in step 1 of module M00346.
(7) L-Serine + Glyoxylate <=> Hydroxypyruvate + Glycine. Reaction R00588 (Deide_11530), as in step 2 of module M00346.
(8) Hydroxypyruvate <=> D-Glycerate. Reaction R01388 or R01392. No gene is listed for this step.
(9) D-Glycerate <=> 3-Phospho-D-glycerate. Reaction R01514. No gene is listed for this step.
(10) From the product of step 7: Glycine <=> Ammonia. Reaction R01221 (gcvP, Deide_20540, Deide_22710, gcvT, gcvH), as in step 4 of module M00621.

## Arginine biosynthesis, glutamate => acetylcitrulline => arginine (module M00845, partly present)
(1) L-Glutamate <=> N-Acetyl-L-glutamate. Acetyl-CoA + L-Glutamate <=> CoA + N-Acetyl-L-glutamate (R00259, EC 2.3.1.1). Catalysed by amino-acid N-acetyltransferase: Deide_00790; glutamate N-acetyltransferase / amino-acid N-acetyltransferase: Deide_10200.
(2) N-Acetyl-L-glutamate <=> N-Acetyl-L-glutamate 5-phosphate. ATP + N-Acetyl-L-glutamate <=> ADP + N-Acetyl-L-glutamate 5-phosphate (R02649, EC 2.7.2.8). Catalysed by acetylglutamate kinase: argB (Deide_02920).
(3) N-Acetyl-L-glutamate 5-phosphate <=> N-Acetyl-L-glutamate 5-semialdehyde. N-Acetyl-L-glutamate 5-semialdehyde + Orthophosphate + NADP+ <=> N-Acetyl-L-glutamate 5-phosphate + NADPH + H+ (R03443, EC 1.2.1.38). Catalysed by N-acetyl-gamma-glutamyl-phosphate reductase: Deide_07080.
(4) N-Acetyl-L-glutamate 5-semialdehyde <=> N-Acetylornithine. Reaction R02283. No gene is listed for this step.
(5) N-Acetylornithine + Carbamoyl phosphate <=> N-Acetyl-L-citrulline. Reaction R07245. No gene is listed for this step.
(6) N-Acetyl-L-citrulline <=> L-Citrulline. N-Acetyl-L-citrulline + H2O <=> Acetate + L-Citrulline (R09107, EC 3.5.1.16). Catalysed by acetylornithine deacetylase: Deide_1p01780.
(7) L-Citrulline + L-Aspartate <=> N-(L-Arginino)succinate. Reaction R01954 (Deide_00720), as in step 2 of module M00844.
(8) N-(L-Arginino)succinate <=> L-Arginine + Fumarate. Reaction R01086 (Deide_00760, Deide_1p00670), as in step 3 of module M00844.

## NAD biosynthesis, tryptophan => quinolinate => NAD (module M00912, partly present)
(1) L-Tryptophan <=> L-Formylkynurenine. L-Tryptophan + Oxygen <=> L-Formylkynurenine (R00678, EC 1.13.11.11). Catalysed by tryptophan 2,3-dioxygenase: Deide_2p01440.
(2) L-Formylkynurenine <=> L-Kynurenine. L-Formylkynurenine + H2O <=> Formate + L-Kynurenine (R01959, EC 3.5.1.9). Catalysed by arylformamidase: putative cyclase (Deide_15520).
(3) L-Kynurenine <=> 3-Hydroxy-L-kynurenine. Reaction R01960. No gene is listed for this step.
(4) 3-Hydroxy-L-kynurenine <=> 3-Hydroxyanthranilate. 3-Hydroxy-L-kynurenine + H2O <=> 3-Hydroxyanthranilate + L-Alanine (R02668, EC 3.7.1.3). Catalysed by kynureninase: Deide_2p01450.
(5) 3-Hydroxyanthranilate <=> 2-Amino-3-carboxymuconate semialdehyde. Reaction R02665. No gene is listed for this step.
(6) 2-Amino-3-carboxymuconate semialdehyde <=> Quinolinate. Quinolinate + H2O <=> 2-Amino-3-carboxymuconate semialdehyde (R04293). Non-enzymatic.
(7) Quinolinate <=> Nicotinate D-ribonucleotide. Nicotinate D-ribonucleotide + Diphosphate + CO2 <=> Quinolinate + 5-Phospho-alpha-D-ribose 1-diphosphate (R03348, EC 2.4.2.19). Catalysed by nicotinate-nucleotide pyrophosphorylase (carboxylating): nadC (Deide_13560).
(8) Nicotinate D-ribonucleotide <=> Deamino-NAD+. ATP + Nicotinate D-ribonucleotide <=> Diphosphate + Deamino-NAD+ (R03005, EC 2.7.7.1). Catalysed by bifunctional NMN adenylyltransferase/nudix hydrolase: Deide_08071, Deide_20050.
(9) Deamino-NAD+ <=> NAD+. ATP + Deamino-NAD+ + Ammonia <=> AMP + Diphosphate + NAD+ (R00189, EC 6.3.1.5). Catalysed by NAD+ synthase: nadE (Deide_15170).

## Methylcitrate cycle (module M00982, partly present)
(1) Oxaloacetate + Propanoyl-CoA <=> 2-Methylcitrate. 2-Methylcitrate + CoA <=> Propanoyl-CoA + Oxaloacetate + H2O (R00931, EC 2.3.3.5). Catalysed by 2-methylcitrate synthase: gltA.
(2) 2-Methylcitrate <=> 2-Methyl-trans-aconitate. Reaction R11263. No gene is listed for this step.
(3) 2-Methyl-trans-aconitate <=> (Z)-But-2-ene-1,2,3-tricarboxylate. Reaction R11264. No gene is listed for this step.
(4) (Z)-But-2-ene-1,2,3-tricarboxylate <=> (2S,3R)-3-Hydroxybutane-1,2,3-tricarboxylate. (2S,3R)-3-Hydroxybutane-1,2,3-tricarboxylate <=> (Z)-But-2-ene-1,2,3-tricarboxylate + H2O (R04425, EC 4.2.1.99). Catalysed by aconitate hydratase A / 2-methylisocitrate dehydratase: acn.
(5) (2S,3R)-3-Hydroxybutane-1,2,3-tricarboxylate <=> Succinate. (2S,3R)-3-Hydroxybutane-1,2,3-tricarboxylate <=> Pyruvate + Succinate (R00409, EC 4.1.3.30). Catalysed by isocitrate/methylisocitrate lyase: Deide_11980.
(6) Succinate <=> Fumarate. Reaction R02164 (Deide_12450, Deide_12460, Deide_12430, Deide_12440), as in step 8 of module M00009.
(7) Fumarate <=> (S)-Malate. Reaction R01082 (fumC), as in step 9 of module M00009.
(8) (S)-Malate <=> Oxaloacetate. Reaction R00342 (mdh), as in step 10 of module M00009.

## Ornithine biosynthesis, glutamate => ornithine (module M00028, partly present)
(1) L-Glutamate <=> N-Acetyl-L-glutamate. Reaction R00259 (Deide_00790, Deide_10200), as in step 1 of module M00845.
(2) N-Acetyl-L-glutamate <=> N-Acetyl-L-glutamate 5-phosphate. Reaction R02649 (argB), as in step 2 of module M00845.
(3) N-Acetyl-L-glutamate 5-phosphate <=> N-Acetyl-L-glutamate 5-semialdehyde. Reaction R03443 (Deide_07080), as in step 3 of module M00845.
(4) N-Acetyl-L-glutamate 5-semialdehyde <=> N-Acetylornithine. Reaction R02283. No gene is listed for this step.
(5) N-Acetylornithine <=> L-Ornithine. N-Acetylornithine + H2O <=> Acetate + L-Ornithine (R00669, EC 3.5.1.16). Catalysed by acetylornithine deacetylase: Deide_1p01780. Alternatively: N-Acetylornithine + L-Glutamate <=> L-Ornithine + N-Acetyl-L-glutamate (R02282, EC 2.3.1.35). Catalysed by glutamate N-acetyltransferase / amino-acid N-acetyltransferase: Deide_10200.

## NAD biosynthesis, aspartate => quinolinate => NAD (module M00115, partly present)
(1) L-Aspartate <=> Iminoaspartate. L-Aspartate + Oxygen <=> Iminoaspartate + Hydrogen peroxide (R00481, EC 1.4.3.16). Catalysed by L-aspartate oxidase: Deide_13550.
(2) Iminoaspartate <=> Quinolinate. Quinolinate + 2 H2O + Orthophosphate <=> Iminoaspartate + Glycerone phosphate (R04292, EC 2.5.1.72). Catalysed by quinolinate synthase: Deide_13570.
(3) Quinolinate <=> Nicotinate D-ribonucleotide. Reaction R03348 (nadC), as in step 7 of module M00912.
(4) Nicotinate D-ribonucleotide <=> Deamino-NAD+. Reaction R03005 (Deide_08071, Deide_20050), as in step 8 of module M00912.
(5) Deamino-NAD+ <=> NAD+. Reaction R00189 (nadE), as in step 9 of module M00912.

## Pyrimidine deoxyribonucleotide biosynthesis, UDP => dTTP (module M00938, partly present)
(1) UDP <=> dUDP. Reaction R02018 (Deide_04660), as in step 7 of module M00053.
(2) dUDP <=> dUTP. Reaction R02331 (ndk), as in step 8 of module M00053.
(3) dUTP <=> dUMP. Reaction R02100. No gene is listed for this step.
(4) dUMP <=> dTMP. dUMP + 5,10-Methylenetetrahydrofolate <=> Dihydrofolate + dTMP (R02101, EC 2.1.1.45). Catalysed by thymidylate synthase: thyA (Deide_23040).
(5) dTMP <=> dTDP. ATP + dTMP <=> ADP + dTDP (R02094, EC 2.7.4.9). Catalysed by dTMP kinase: tmk (Deide_16510).
(6) dTDP <=> dTTP. ATP + dTDP <=> ADP + dTTP (R02093, EC 2.7.4.6). Catalysed by nucleoside-diphosphate kinase: ndk.

## Thiamine biosynthesis, prokaryotes, AIR (+ DXP/glycine) => TMP/TPP (module M00895, partly present)
(1) Sulfur-carrier protein <=> Adenylyl-[sulfur-carrier protein]. Reaction R07459. No gene is listed for this step.
(2) Adenylyl-[sulfur-carrier protein] <=> Thiocarboxy-[sulfur-carrier protein]. Reaction R07461. No gene is listed for this step.
(3) New starting compound: Glycine <=> Iminoglycine. Glycine + Oxygen <=> Iminoglycine + Hydrogen peroxide (R07463, EC 1.4.3.19). Catalysed by glycine oxidase: Deide_04540.
(4) 1-Deoxy-D-xylulose 5-phosphate + Iminoglycine + Thiocarboxy-[sulfur-carrier protein] <=> 2-[(2R,5Z)-2-Carboxy-4-methylthiazol-5(2H)-ylidene]ethyl phosphate. 1-Deoxy-D-xylulose 5-phosphate + Iminoglycine + Thiocarboxy-[sulfur-carrier protein] <=> 2-[(2R,5Z)-2-Carboxy-4-methylthiazol-5(2H)-ylidene]ethyl phosphate + Sulfur-carrier protein + 2 H2O (R10247, EC 2.8.1.10). Catalysed by thiazole synthase: thiG (Deide_04530).
(5) 2-[(2R,5Z)-2-Carboxy-4-methylthiazol-5(2H)-ylidene]ethyl phosphate <=> 2-(2-Carboxy-4-methylthiazol-5-yl)ethyl phosphate. Reaction R09977. No gene is listed for this step.
(6) New starting compound: Aminoimidazole ribotide <=> 4-Amino-2-methyl-5-(phosphooxymethyl)pyrimidine. Aminoimidazole ribotide + S-Adenosyl-L-methionine <=> 4-Amino-2-methyl-5-(phosphooxymethyl)pyrimidine + 5'-Deoxyadenosine + L-Methionine + Formate + CO (R03472, EC 4.1.99.17). Catalysed by phosphomethylpyrimidine synthase: thiC (Deide_04510).
(7) 4-Amino-2-methyl-5-(phosphooxymethyl)pyrimidine <=> 4-Amino-5-hydroxymethyl-2-methylpyrimidine diphosphate. ATP + 4-Amino-2-methyl-5-(phosphooxymethyl)pyrimidine <=> ADP + 4-Amino-5-hydroxymethyl-2-methylpyrimidine diphosphate (R04509, EC 2.7.4.7). Catalysed by hydroxymethylpyrimidine/phosphomethylpyrimidine kinase: thiD (Deide_04550).
(8) 4-Amino-5-hydroxymethyl-2-methylpyrimidine diphosphate + 2-(2-Carboxy-4-methylthiazol-5-yl)ethyl phosphate <=> Thiamin monophosphate. 4-Amino-5-hydroxymethyl-2-methylpyrimidine diphosphate + 2-(2-Carboxy-4-methylthiazol-5-yl)ethyl phosphate <=> Thiamin monophosphate + Diphosphate + CO2 (R10712, EC 2.5.1.3). Catalysed by thiamine-phosphate pyrophosphorylase: thiE (Deide_04520).
(9) Thiamin monophosphate <=> Thiamin diphosphate. Reaction R00617. No gene is listed for this step.

## Lysine biosynthesis, DAP dehydrogenase pathway, aspartate => lysine (module M00526, partly present)
(1) L-Aspartate <=> 4-Phospho-L-aspartate. Reaction R00480 (Deide_11430), as in step 1 of module M00018.
(2) 4-Phospho-L-aspartate <=> L-Aspartate 4-semialdehyde. Reaction R02291 (asd), as in step 2 of module M00018.
(3) L-Aspartate 4-semialdehyde <=> (2S,4S)-4-Hydroxy-2,3,4,5-tetrahydrodipicolinate. L-Aspartate 4-semialdehyde + Pyruvate <=> (2S,4S)-4-Hydroxy-2,3,4,5-tetrahydrodipicolinate + H2O (R10147, EC 4.3.3.7). Catalysed by 4-hydroxy-tetrahydrodipicolinate synthase: dapA (Deide_3p00120), Deide_3p01100.
(4) (2S,4S)-4-Hydroxy-2,3,4,5-tetrahydrodipicolinate <=> 2,3,4,5-Tetrahydrodipicolinate. Reaction R04198 or R04199. No gene is listed for this step.
(5) 2,3,4,5-Tetrahydrodipicolinate <=> L-2-Amino-6-oxoheptanedioate. L-2-Amino-6-oxoheptanedioate <=> 2,3,4,5-Tetrahydrodipicolinate + H2O (R04336). Non-enzymatic.
(6) L-2-Amino-6-oxoheptanedioate <=> meso-2,6-Diaminoheptanedioate. Reaction R02755. No gene is listed for this step.
(7) meso-2,6-Diaminoheptanedioate <=> L-Lysine. meso-2,6-Diaminoheptanedioate <=> L-Lysine + CO2 (R00451, EC 4.1.1.20). Catalysed by diaminopimelate decarboxylase: lysA (Deide_12830).

## Ornithine biosynthesis, mediated by LysW, glutamate => ornithine (module M00763, partly present)
(1) L-Glutamate <=> LysW-L-glutamate. Reaction R10929. No gene is listed for this step.
(2) LysW-L-glutamate <=> LysW-L-glutamyl 5-phosphate. LysW-L-glutamate + ATP <=> LysW-L-glutamyl 5-phosphate + ADP (R10930, EC 2.7.2.19). Catalysed by [amino group carrier protein]-L-2-aminoadipate/L-glutamate 6-kinase: Deide_10430.
(3) LysW-L-glutamyl 5-phosphate <=> LysW-L-glutamate 5-semialdehyde. LysW-L-glutamyl 5-phosphate + NADPH + H+ <=> LysW-L-glutamate 5-semialdehyde + NADP+ + Orthophosphate (R10931, EC 1.2.1.106). Catalysed by [amino group carrier protein]-6-phospho-L-2-aminoadipate/5-phospho-L-glutamate reductase: Deide_10350.
(4) LysW-L-glutamate 5-semialdehyde <=> LysW-L-ornithine. LysW-L-glutamate 5-semialdehyde + L-Glutamate <=> LysW-L-ornithine + 2-Oxoglutarate (R10932, EC 2.6.1.-). Catalysed by [amino-group carrier protein]-gamma-(L-lysyl/L-ornithyl)-L-glutamate aminotransferase: argD.
(5) LysW-L-ornithine <=> L-Ornithine. LysW-L-ornithine + H2O <=> L-Ornithine + alpha-Aminoadipate carrier protein LysW (R10933, EC 3.5.1.132). Catalysed by [amino group carrier protein]-lysine/ornithine hydrolase: lysK.

## Semi-phosphorylative Entner-Doudoroff pathway, gluconate => glycerate-3P (module M00308, partly present)
(1) D-Gluconic acid <=> 2-Dehydro-3-deoxy-D-gluconate. Reaction R01538. No gene is listed for this step.
(2) 2-Dehydro-3-deoxy-D-gluconate <=> 2-Dehydro-3-deoxy-6-phospho-D-gluconate. ATP + 2-Dehydro-3-deoxy-D-gluconate <=> ADP + 2-Dehydro-3-deoxy-6-phospho-D-gluconate (R01541, EC 2.7.1.45). Catalysed by 2-dehydro-3-deoxygluconokinase: Deide_1p01650.
(3) 2-Dehydro-3-deoxy-6-phospho-D-gluconate <=> D-Glyceraldehyde 3-phosphate + Pyruvate (R05605, EC 4.1.2.14). Catalysed by 2-dehydro-3-deoxyphosphogluconate aldolase / (4S)-4-hydroxy-2-oxoglutarate aldolase: Deide_1p01640, Deide_1p01670.
(4) D-Glyceraldehyde 3-phosphate <=> 3-Phospho-D-glyceroyl phosphate. Reaction R01061 (Deide_11420), as in step 6 of module M00001.
(5) 3-Phospho-D-glyceroyl phosphate <=> 3-Phospho-D-glycerate. Reaction R01512 (Deide_11410), as in step 7 of module M00001.

## Adenine ribonucleotide degradation, AMP => Urate (module M00958, partly present)
(1) AMP <=> IMP. Reaction R00181. No gene is listed for this step.
(2) IMP <=> Inosine. IMP + H2O <=> Inosine + Orthophosphate (R01126, EC 3.1.3.5). Catalysed by 5'-nucleotidase: Deide_13330, Deide_3p00480; 5'/3'-nucleotidase: surE (Deide_22950); 5'-nucleotidase / UDP-sugar diphosphatase: Deide_2p00580.
(3) From the substrate of step 1: AMP <=> Adenosine. AMP + H2O <=> Adenosine + Orthophosphate (R00183, EC 3.1.3.5). Catalysed by 5'-nucleotidase: Deide_13330, Deide_3p00480; 5'/3'-nucleotidase: surE; 5'-nucleotidase / UDP-sugar diphosphatase: Deide_2p00580.
(4) Adenosine <=> Inosine. Adenosine + H2O <=> Inosine + Ammonia (R01560, EC 3.5.4.4). Catalysed by purine-nucleoside/S-methyl-5'-thioadenosine phosphorylase / adenosine deaminase: Deide_19630.
(5) Inosine <=> Hypoxanthine. Inosine + Orthophosphate <=> Hypoxanthine + alpha-D-Ribose 1-phosphate (R01863, EC 2.4.2.1). Catalysed by purine-nucleoside phosphorylase: Deide_09530; purine-nucleoside/S-methyl-5'-thioadenosine phosphorylase / adenosine deaminase: Deide_19630.
(6) Hypoxanthine <=> Xanthine. Reaction R01768 or R01769. No gene is listed for this step.
(7) Xanthine <=> Urate. Reaction R02103 or R02107. No gene is listed for this step.

## GABA (gamma-Aminobutyrate) shunt (module M00027, partly present)
(1) L-Glutamate <=> 4-Aminobutanoate. Reaction R00261. No gene is listed for this step.
(2) 4-Aminobutanoate <=> Succinate semialdehyde. 4-Aminobutanoate + 2-Oxoglutarate <=> Succinate semialdehyde + L-Glutamate (R01648, EC 2.6.1.19). Catalysed by 4-aminobutyrate aminotransferase: Deide_09040.
(3) Succinate semialdehyde <=> Succinate. Succinate semialdehyde + NAD+ + H2O <=> Succinate + NADH + H+ (R00713, EC 1.2.1.16). Catalysed by succinate-semialdehyde dehydrogenase / glutarate-semialdehyde dehydrogenase: Deide_16070. Alternatively: Succinate semialdehyde + NADP+ + H2O <=> Succinate + NADPH + H+ (R00714, EC 1.2.1.16, 1.2.1.79). Catalysed by succinate-semialdehyde dehydrogenase / glutarate-semialdehyde dehydrogenase: Deide_16070.

## C1-unit interconversion, prokaryotes (module M00140, partly present)
(1) Tetrahydrofolate <=> 5,10-Methylenetetrahydrofolate. Reaction R00945 (glyA), as in step 1 of module M00346.
(2) 5,10-Methylenetetrahydrofolate <=> 5,10-Methenyltetrahydrofolate. 5,10-Methylenetetrahydrofolate + NADP+ <=> 5,10-Methenyltetrahydrofolate + NADPH (R01220, EC 1.5.1.5). Catalysed by methylenetetrahydrofolate dehydrogenase (NADP+) / methenyltetrahydrofolate cyclohydrolase: Deide_12261, folD (Deide_16010).
(3) 5,10-Methenyltetrahydrofolate <=> 10-Formyltetrahydrofolate. 5,10-Methenyltetrahydrofolate + H2O <=> 10-Formyltetrahydrofolate + H+ (R01655, EC 3.5.4.9). Catalysed by methylenetetrahydrofolate dehydrogenase (NADP+) / methenyltetrahydrofolate cyclohydrolase: Deide_12261, folD.
(4) 10-Formyltetrahydrofolate <=> Tetrahydrofolate. Reaction R00943. No gene is listed for this step.

## Histidine degradation, histidine => N-formiminoglutamate => glutamate (module M00045, partly present)
(1) L-Histidine <=> Urocanate. L-Histidine <=> Urocanate + Ammonia (R01168, EC 4.3.1.3). Catalysed by histidine ammonia-lyase: hutH (Deide_15220).
(2) Urocanate <=> 4-Imidazolone-5-propanoate. 4-Imidazolone-5-propanoate <=> Urocanate + H2O (R02914, EC 4.2.1.49). Catalysed by urocanate hydratase: hutU (Deide_15250).
(3) 4-Imidazolone-5-propanoate <=> N-Formimino-L-glutamate. 4-Imidazolone-5-propanoate + H2O <=> N-Formimino-L-glutamate (R02288, EC 3.5.2.7). Catalysed by imidazolonepropionase: hutI (Deide_15230).
